Pathway: Integrated stress response (ISR) signaling pathway - Paenibacillus mucilaginosus 3016
KEGG pathway pmq04156
Organism: Paenibacillus mucilaginosus 3016 (Prokaryotes > Bacteria > Bacilli > Paenibacillus)
The steps and any description are KEGG's general ones. This genome's genes are matched to them by orthology.
Class: Cellular Processes > Cell growth and death

[Genes]
- PM3016_539: GroL [K04077; EC 5.6.1.7]
- PM3016_6725: GroL2 [K04077; EC 5.6.1.7]
